Mus musculus (SchroederLabWSU/ecMMU1868-TPS): genome-scale metabolic model of Mus musculus
File ecMMU1868n-post_stage1.yml in the GitHub repository SchroederLabWSU/ecMMU1868-TPS.

The model has 25462 reactions, 7733 metabolites and 1867 genes. Metabolites by compartment: cytoplasm 4014, extracellular 1577, mitochondrion 691, endoplasmic_reticulum 571, peroxisome 313, lysosome 233, Golgi 227, nucleus 94, postsynaptic cytoplasm 8, synaptic cleft 4, inner mitochondrial compartment 1.

Subsystems (reactions, genes):
- Transport, extracellular: 6163, 291
- Fatty acid oxidation: 2837, 84
- Reactions with no subsystem: 2029, 1849
- Exchange/demand reaction: 1785, 0
- Transport, mitochondrial: 1583, 54
- Drug metabolism: 1421, 65
- Fatty acid synthesis: 1091, 60
- Nucleotide interconversion: 488, 114
- Peptide metabolism: 484, 0
- Bile acid synthesis: 469, 75
- Miscellaneous: 409, 121
- Transport, endoplasmic reticular: 367, 16
- Transport, lysosomal: 335, 26
- Cholesterol metabolism: 317, 36
- Transport, peroxisomal: 263, 13
- Inositol phosphate metabolism: 253, 87
- Sphingolipid metabolism: 237, 123
- Steroid metabolism: 223, 69
- Arachidonic acid metabolism: 217, 53
- Tyrosine metabolism: 202, 51
- Eicosanoid metabolism: 198, 38
- Transport, golgi apparatus: 188, 13
- Starch and sucrose metabolism: 187, 28
- Glycerophospholipid metabolism: 170, 105
- Keratan sulfate degradation: 157, 11
- Androgen and estrogen synthesis and metabolism: 155, 55
- Glycolysis/gluconeogenesis: 151, 78
- Transport, nuclear: 135, 4
- Vitamin A metabolism: 119, 43
- Glycosphingolipid metabolism: 115, 51
- Valine, leucine, and isoleucine metabolism: 112, 40
- Chondroitin synthesis: 106, 41
- Tryptophan metabolism: 101, 46
- Pyruvate metabolism: 96, 41
- Keratan sulfate synthesis: 96, 19
- Pyrimidine catabolism: 93, 29
- Phenylalanine metabolism: 86, 33
- Lysine metabolism: 84, 38
- Pentose phosphate pathway: 83, 23
- Purine catabolism: 83, 29
- Folate metabolism: 83, 13
- Methionine and cysteine metabolism: 82, 34
- Propanoate metabolism: 81, 40
- Phosphatidylinositol phosphate metabolism: 80, 37
- Chondroitin sulfate degradation: 78, 10
- Arginine and proline metabolism: 76, 30
- Glycine, serine, alanine, and threonine metabolism: 74, 29
- Fructose and mannose metabolism: 66, 31
- Glutathione metabolism: 58, 20
- Aminosugar metabolism: 57, 31
- Urea cycle: 56, 23
- NAD metabolism: 54, 30
- Glyoxylate and dicarboxylate metabolism: 46, 29
- Blood group synthesis: 45, 10
- Linoleate metabolism: 45, 36
- Citric acid cycle: 44, 28
- Pyrimidine synthesis: 41, 21
- Cytochrome metabolism: 39, 26
- Oxidative phosphorylation: 39, 102
- Leukotriene metabolism: 39, 22
- Tetrahydrobiopterin metabolism: 34, 13
- Heparan sulfate degradation: 33, 6
- Galactose metabolism: 32, 18
- O-glycan metabolism: 30, 22
- Histidine metabolism: 26, 19
- Glutamate metabolism: 26, 15
- CoA synthesis: 26, 10
- Beta-Alanine metabolism: 22, 15
- Triacylglycerol synthesis: 22, 21
- Heme synthesis: 21, 10
- Purine synthesis: 21, 9
- Vitamin C metabolism: 21, 11
- N-glycan synthesis: 20, 5
- Alanine and aspartate metabolism: 19, 14
- Ubiquinone synthesis: 17, 5
- N-glycan degradation: 17, 11
- Vitamin D metabolism: 16, 2
- Taurine and hypotaurine metabolism: 14, 6
- Vitamin B2 metabolism: 13, 10
- Biotin metabolism: 12, 2
- Dietary fiber binding: 12, 0
- C5-branched dibasic acid metabolism: 12, 3
- Hyaluronan metabolism: 12, 7
- Vitamin B6 metabolism: 11, 4
- Butanoate metabolism: 10, 8
- Exchange and demand reactions: 10, 0
- Vitamin E metabolism: 9, 0
- Limonene and pinene degradation: 9, 3
- Heme degradation: 8, 6
- Squalene and cholesterol synthesis: 8, 6
- N-glycan metabolism: 8, 5
- ROS detoxification: 7, 4
- CoA catabolism: 7, 6
- D-alanine metabolism: 6, 3
- Thiamine metabolism: 6, 2
- Nucleotide salvage pathway: 3, 2
- R group synthesis: 2, 0
- Hippurate metabolism: 2, 0
- Lipoate metabolism: 2, 1
- Vitamin B12 metabolism: 1, 0
- Alkaloid synthesis: 1, 1
- Protein formation: 1, 0
- Nucleotide metabolism: 1, 1
- Nucleotide sugar metabolism: 1, 1

Biomass reaction Generic Human Biomass Reaction: 0.505626 L-Alanine [cytoplasm] + 0.35926 L-Arginine [cytoplasm] + 0.279425 L-Asparagine [cytoplasm] + 0.352607 L-Aspartate [cytoplasm] + 20.745 Adenosine Triphosphate [cytoplasm] + 0.1495 Cholesterol [cytoplasm] + 0.003145 Cardiolipin [cytoplasm] + 0.039036 Cytidine-5'-Triphosphate [cytoplasm] + 0.046571 L-Cysteine [cytoplasm] + 0.013183 Deoxyadenosine Triphosphate [nucleus] + 0.009442 Deoxycytidine-5'-Triphosphate [nucleus] + 0.009898 Deoxyguanosine-5'-Triphosphate [nucleus] + 0.013091 Deoxythymidine-5'-Triphosphate [nucleus] + 0.275194 D-Glucose 6-Phosphate [cytoplasm] + 0.325996 L-Glutamine [cytoplasm] + 0.385872 L-Glutamate [cytoplasm] + 0.538891 Glycine [cytoplasm] + 0.036117 Guanosine-5'-Triphosphate [cytoplasm] + 20.6508 Water [cytoplasm] + 0.126406 L-Histidine [cytoplasm] + 0.286078 L-Isoleucine [cytoplasm] + 0.545544 L-Leucine [cytoplasm] + 0.592114 L-Lysine [cytoplasm] + 0.153018 L-Methionine [cytoplasm] + 0.0273 1-Phosphatidyl-1D-Myo-Inositol [cytoplasm] + 2.625e-05 Phosphatidylcholine [cytoplasm] + 0.0535 Phosphatidylethanolamine [cytoplasm] + 0.0034 Phosphatidylglycerol [cytoplasm] + 0.259466 L-Phenylalanine [cytoplasm] + 0.412484 L-Proline [cytoplasm] + 0.02376 Phosphatidylserine [cytoplasm] + 0.392525 L-Serine [cytoplasm] + 0.01611 Sphingomyelin [cytoplasm] + 0.31269 L-Threonine [cytoplasm] + 0.013306 L-Tryptophan [cytoplasm] + 0.159671 L-Tyrosine [cytoplasm] + 0.053446 Uridine-5'-TrIphosphate [cytoplasm] + 0.352607 L-Valine [cytoplasm] => 20.6508 Adenosine Diphosphate [cytoplasm] + 20.6508 Proton [cytoplasm] + 20.6508 Orthophosphate [cytoplasm]